Aminoacyl-tRNA biosynthesis in Desulfovibrio sp. Dsv1 (metagenomic species pangenome msp_1523)
Subsystem of Gut microbiome atlas model msp_1523, a genome-scale metabolic model of Desulfovibrio sp. Dsv1 (metagenomic species pangenome msp_1523). It holds 13 reactions.
The model file names no subsystems; reactions are grouped by the subsystem or pathway that their identifiers have in BiGG, VMH, KEGG or MetaCyc, so a group may be only a fragment of its pathway.

reaction | equation | compartment | EC | gene rule | PMID
rxn06300: L-Alanine:tRNA(Ala) ligase (AMP-forming) | ATP + L-Alanine + H+ + tRNA(Ala) → PPi + AMP + L-Alanyl-tRNA | cytosol | 6.1.1.7 | - | -
rxn06432: L-Arginine:tRNA(Arg) ligase (AMP-forming) | ATP + L-Arginine + H+ + tRNA(Arg) → PPi + AMP + L-Arginyl-tRNA | cytosol | 6.1.1.19 | - | -
rxn06434: L-Asparagine:tRNA(Asn) ligase (AMP-forming) | ATP + H+ + L-Asparagine + tRNA(Asn) → PPi + AMP + Asn-tRNA(Asn) | cytosol | 6.1.1.22 | - | -
rxn06435: L-Cysteine:tRNA(Cys) ligase (AMP-forming) | ATP + H+ + L-Cysteine + tRNA(Cys) → PPi + AMP + L-Cysteinyl-tRNA(Cys) | cytosol | 6.1.1.16 | - | -
rxn06437: L-Glutamine:tRNA(Gln) ligase (AMP-forming) | ATP + L-Glutamine + H+ + tRNA(Gln) → PPi + AMP + Gln-tRNA(Gln) | cytosol | 6.1.1.18 | - | -
rxn06438: Glycine:tRNA(Gly) ligase (AMP-forming) | ATP + Glycine + H+ + tRNA(Gly) → PPi + AMP + Glycyl-tRNA(Gly) | cytosol | 6.1.1.14 | - | -
rxn06440: L-Isoleucine:tRNA(Ile) ligase (AMP-forming) | ATP + H+ + L-Isoleucine + tRNA(Ile) → PPi + AMP + L-Isoleucyl-tRNA(Ile) | cytosol | 6.1.1.5 | - | -
rxn06441: L-Leucine:tRNA(Leu) ligase (AMP-forming) | ATP + H+ + L-Leucine + tRNA(Leu) → PPi + AMP + L-Leucyl-tRNA | cytosol | 6.1.1.4 | - | -
rxn06444: L-Phenylalanine:tRNA(Ala) ligase (AMP-forming) | ATP + L-Phenylalanine + H+ + tRNA(Phe) → PPi + AMP + L-Phenylalanyl-tRNA(Phe) | cytosol | 6.1.1.20 | - | -
rxn06445: L-Proline:tRNA(Pro) ligase (AMP-forming) | ATP + H+ + L-Proline + tRNA(Pro) → PPi + AMP + L-Prolyl-tRNA(Pro) | cytosol | 6.1.1.15 | - | -
rxn06446: L-Serine:tRNA(Ser) ligase (AMP-forming) | ATP + L-Serine + tRNA(Ser) → PPi + AMP + L-Seryl-tRNA(Ser) | cytosol | 6.1.1.11 | - | -
rxn06449: L-Valine:tRNAVal ligase (AMP-forming) | ATP + H+ + L-Valine + tRNA(Val) → PPi + AMP + L-Valyl-tRNA(Val) | cytosol | 6.1.1.9 | - | -
rxn06936: L-Aspartate:tRNA(Asp) ligase (AMP-forming) | ATP + L-Aspartate + H+ + tRNA(Asp) → PPi + AMP + L-Aspartyl-tRNA(Asp) | cytosol | 6.1.1.12, 6.1.1.23 | - | -